One subsystem of SRR9205599.asm1 (Gibbons-Lab/2021_microbiome_course_data), a genome-scale metabolic model of an organism or community that the file does not name: 7 reactions and 2 genes.
The model file names no subsystems; reactions are grouped by the subsystem or pathway that their identifiers have in BiGG, VMH, KEGG or MetaCyc, so a group may be only a fragment of its pathway.

reaction | equation | compartment | EC | gene rule | PMID
Levulinate CoA ligase | 4 Oxopentanoate + ATP + CoA => 4 Oxopentanoyl CoA + AMP + Diphosphate | cytosol | - | k141_102_21 | -
4 Oxopentanoyl CoA 4 dehydrogenase (NAD) | 4 Oxopentanoyl CoA + H+ + NADH => 4 Hydroxypentanoyl CoA + NAD+ | cytosol | - | k141_100_12 | -
4 Hydroxypentanoyl CoA kinase | 4 Hydroxypentanoyl CoA + ATP => 4 Phosphooxypentanoyl CoA + ADP + H+ | cytosol | - | - | -
4 (Phosphooxy pentanoyl CoA mutase | 4 Phosphooxypentanoyl CoA => 3 Pentenoyl CoA + Phosphate | cytosol | - | - | -
4 (Phosphooxy pentanoyl CoA mutase | 3 Pentenoyl CoA <=> 2 Pentenoyl CoA | cytosol | - | - | -
4 (Phosphooxy pentanoyl CoA mutase | 2 Pentenoyl CoA + H2O => 3-Hydroxypentoyl-CoA | cytosol | - | - | -
4 Oxopentanoyl CoA 4 dehydrogenase (NADP) | 4 Oxopentanoyl CoA + H+ + NADPH => 4 Hydroxypentanoyl CoA + NADP+ | cytosol | - | k141_100_12 | -

Subsystem: Alternate Carbon, Levulinate Metabolism